Glycerophospholipid metabolism in Gordonibacter pamelaeae
Subsystem of Gordonibacter_pamelaeae_7_10_1_bT_DSM_19378 (TobyL98/RP2_gutFBA), a genome-scale metabolic model of Gordonibacter pamelaeae. It holds 117 reactions and 11 genes.

1. diacylglycerol kinase (n-C12:0)
   ATP + 1,2-Diacyl-sn-glycerol (didodecanoyl, n-C12:0) => H+ + ADP + 1,2-didodecanoyl-sn-glycerol 3-phosphate  (cytosol)
   Genes: 657308.3.peg.3017

2. CDP-diacylglycerol synthetase (n-C12:0), EC 2.7.7.41
   H+ + CTP + 1,2-didodecanoyl-sn-glycerol 3-phosphate => Diphosphate + CDP-1,2-didodecanoylglycerol  (cytosol)
   Genes: 657308.3.peg.351

3. Phosphatidylglycerol synthase (n-C12:0), EC 2.7.8.5
   CDP-1,2-didodecanoylglycerol + Glycerol 3-phosphate => H+ + CMP + Phosphatidylglycerophosphate (didodecanoyl, n-C12:0)  (cytosol)
   Genes: 657308.3.peg.12

4. diacylglycerol kinase (n-C14:0)
   ATP + 1,2-Diacyl-sn-glycerol (ditetradecanoyl, n-C14:0) => H+ + ADP + 1,2-ditetradecanoyl-sn-glycerol 3-phosphate  (cytosol)
   Genes: 657308.3.peg.3017

5. CDP-diacylglycerol synthetase (n-C14:0), EC 2.7.7.41
   H+ + 1,2-ditetradecanoyl-sn-glycerol 3-phosphate + CTP => Diphosphate + CDP-1,2-ditetradecanoylglycerol  (cytosol)
   Genes: 657308.3.peg.351

6. Phosphatidylglycerol synthase (n-C14:0)
   CDP-1,2-ditetradecanoylglycerol + Glycerol 3-phosphate => H+ + CMP + Phosphatidylglycerophosphate (ditetradecanoyl, n-C14:0)  (cytosol)
   Genes: 657308.3.peg.12

7. diacylglycerol kinase (n-C14:1)
   ATP + 1,2-Diacyl-sn-glycerol (ditetradec-7-enoyl, n-C14:1) => H+ + ADP + 1,2-ditetradec-7-enoyl-sn-glycerol 3-phosphate  (cytosol)
   Genes: 657308.3.peg.3017

8. CDP-diacylglycerol synthetase (n-C14:1), EC 2.7.7.41
   H+ + CTP + 1,2-ditetradec-7-enoyl-sn-glycerol 3-phosphate => Diphosphate + CDP-1,2-ditetradec-7-enoylglycerol  (cytosol)
   Genes: 657308.3.peg.351

9. Phosphatidylglycerol synthase (n-C14:1)
   CDP-1,2-ditetradec-7-enoylglycerol + Glycerol 3-phosphate => H+ + CMP + Phosphatidylglycerophosphate (ditetradec-7-enoyl, n-C14:1)  (cytosol)
   Genes: 657308.3.peg.12

10. diacylglycerol kinase (n-C16:0), EC 2.7.1.107
   ATP + 1,2-Diacyl-sn-glycerol (dihexadecanoyl, n-C16:0) => H+ + ADP + 1,2-dihexadecanoyl-sn-glycerol 3-phosphate  (cytosol)
   Genes: 657308.3.peg.3017

11. CDP-diacylglycerol synthetase (n-C16:0), EC 2.7.7.41
   H+ + 1,2-dihexadecanoyl-sn-glycerol 3-phosphate + CTP => Diphosphate + CDP-1,2-dihexadecanoylglycerol  (cytosol)
   Genes: 657308.3.peg.351

12. Phosphatidylglycerol synthase (n-C16:0), EC 2.7.8.5
   CDP-1,2-dihexadecanoylglycerol + Glycerol 3-phosphate => H+ + CMP + Phosphatidylglycerophosphate (dihexadecanoyl, n-C16:0)  (cytosol)
   Genes: 657308.3.peg.12

13. diacylglycerol kinase (n-C16:1)
   ATP + 1,2-Diacyl-sn-glycerol (dihexadec-9-enoyl, n-C16:1) => H+ + ADP + 1,2-dihexadec-9-enoyl-sn-glycerol 3-phosphate  (cytosol)
   Genes: 657308.3.peg.3017

14. CDP-diacylglycerol synthetase (n-C16:1), EC 2.7.7.41
   H+ + CTP + 1,2-dihexadec-9-enoyl-sn-glycerol 3-phosphate => Diphosphate + CDP-1,2-dihexadec-9-enoylglycerol  (cytosol)
   Genes: 657308.3.peg.351

15. Phosphatidylglycerol synthase (n-C16:1), EC 2.7.8.5
   CDP-1,2-dihexadec-9-enoylglycerol + Glycerol 3-phosphate => H+ + CMP + Phosphatidylglycerophosphate (dihexadec-9-enoyl, n-C16:1)  (cytosol)
   Genes: 657308.3.peg.12

16. diacylglycerol kinase (n-C18:0)
   ATP + 1,2-Diacyl-sn-glycerol (dioctadecanoyl, n-C18:0) => H+ + ADP + 1,2-dioctadecanoyl-sn-glycerol 3-phosphate  (cytosol)
   Genes: 657308.3.peg.3017

17. CDP-diacylglycerol synthetase (n-C18:0), EC 2.7.7.41
   H+ + 1,2-dioctadecanoyl-sn-glycerol 3-phosphate + CTP => Diphosphate + CDP-1,2-dioctadecanoylglycerol  (cytosol)
   Genes: 657308.3.peg.351

18. Phosphatidylglycerol synthase (n-C18:0), EC 2.7.8.5
   CDP-1,2-dioctadecanoylglycerol + Glycerol 3-phosphate => H+ + CMP + Phosphatidylglycerophosphate (dioctadecanoyl, n-C18:0)  (cytosol)
   Genes: 657308.3.peg.12

19. diacylglycerol kinase (n-C18:1)
   ATP + 1,2-Diacyl-sn-glycerol (dioctadec-11-enoyl, n-C18:1) => H+ + ADP + 1,2-dioctadec-11-enoyl-sn-glycerol 3-phosphate  (cytosol)
   Genes: 657308.3.peg.3017

20. CDP-diacylglycerol synthetase (n-C18:1), EC 2.7.7.41
   H+ + CTP + 1,2-dioctadec-11-enoyl-sn-glycerol 3-phosphate => Diphosphate + CDP-1,2-dioctadec-11-enoylglycerol  (cytosol)
   Genes: 657308.3.peg.351

21. Phosphatidylglycerol synthase (n-C18:1), EC 2.7.8.5
   CDP-1,2-dioctadec-11-enoylglycerol + Glycerol 3-phosphate => H+ + CMP + Phosphatidylglycerophosphate (dioctadec-11-enoyl, n-C18:1)  (cytosol)
   Genes: 657308.3.peg.12

22. dihydroxyacetone kinase, EC 2.7.1.29
   ATP + glycerone => H+ + ADP + Dihydroxyacetone phosphate  (cytosol)
   Genes: 657308.3.peg.2522

23. glycerol-3-phosphate dehydrogenase (NAD), EC 1.1.1.8, 1.1.1.94
   NAD+ + Glycerol 3-phosphate <=> H+ + NADH + Dihydroxyacetone phosphate  (cytosol)
   Genes: 657308.3.peg.213

24. glycerol-3-phosphate dehydrogenase (NADP), EC 1.1.1.94
   NADP+ + Glycerol 3-phosphate <=> H+ + NADPH + Dihydroxyacetone phosphate  (cytosol)
   Genes: 657308.3.peg.213

25. glycerol kinase, EC 2.7.1.30
   ATP + Glycerol => H+ + ADP + Glycerol 3-phosphate  (cytosol)
   Genes: 657308.3.peg.2707 and 657308.3.peg.2708

26. glycerol-3-phosphate acyltransferase (C12:0), EC 2.3.1.15
   Dodecanoyl-ACP (n-C12:0ACP) + Glycerol 3-phosphate => acyl carrier protein + 1-acyl-sn-glycerol 3-phosphate(2-)  (cytosol)
   Genes: 657308.3.peg.178 and 657308.3.peg.214

27. 1-tetradecanoyl-sn-glycerol 3-phosphate O-acyltransferase (n-C12:0), EC 2.3.1.51
   Dodecanoyl-ACP (n-C12:0ACP) + 1-acyl-sn-glycerol 3-phosphate(2-) => acyl carrier protein + 1,2-didodecanoyl-sn-glycerol 3-phosphate  (cytosol)
   Genes: 657308.3.peg.1748

28. hexadecanoyl-ACP[acyl-carrier-protein] transferase
   CoA + Palmitoyl-ACP (n-C16:0ACP) <=> acyl carrier protein + Palmitoyl-CoA (n-C16:0CoA)  (cytosol)

29. stearyl-ACP[acyl-carrier-protein] transferase
   CoA + Octadecanoyl-ACP (n-C18:0ACP) <=> acyl carrier protein + Stearoyl-CoA (n-C18:0CoA)  (cytosol)

30. tetradecanoyl-ACP[acyl-carrier-protein] transferase
   CoA + Myristoyl-ACP (n-C14:0ACP) <=> acyl carrier protein + Tetradecanoyl-CoA (n-C14:0CoA)  (cytosol)

31. myristoyl-1-acylglycerol-3-phosphate O-acyltransferase
   1-tetradecanoyl-sn-glycerol 3-phosphate + Tetradecanoyl-CoA (n-C14:0CoA) => CoA + 1,2-ditetradecanoyl-sn-glycerol 3-phosphate  (cytosol)
   Genes: 657308.3.peg.1748

32. stearoyl-1-acylglycerol-3-phosphate O-acyltransferase
   Stearoyl-CoA (n-C18:0CoA) + 1-octadecanoyl-sn-glycerol 3-phosphate => CoA + 1,2-dioctadecanoyl-sn-glycerol 3-phosphate  (cytosol)
   Genes: 657308.3.peg.1748

33. palmitoyl-1-acylglycerol-3-phosphate O-acyltransferase
   Palmitoyl-CoA (n-C16:0CoA) + 1-hexadecanoyl-sn-glycerol 3-phosphate => CoA + 1,2-dihexadecanoyl-sn-glycerol 3-phosphate  (cytosol)
   Genes: 657308.3.peg.1748

34. Lysophospholipase L1 (2-acylglycerophosphotidate, n-C12:0)
   H2O + 1-acyl-sn-glycerol 3-phosphate(2-) => H+ + laurate + Glycerol 3-phosphate  (cytosol)
   Genes: 657308.3.peg.2663

35. glycerol-3-phosphate acyltransferase (C14:0), EC 2.3.1.15
   Myristoyl-ACP (n-C14:0ACP) + Glycerol 3-phosphate => acyl carrier protein + 1-tetradecanoyl-sn-glycerol 3-phosphate  (cytosol)
   Genes: 657308.3.peg.178 and 657308.3.peg.214

36. 1-tetradecanoyl-sn-glycerol 3-phosphate O-acyltransferase (n-C14:0), EC 2.3.1.51
   Myristoyl-ACP (n-C14:0ACP) + 1-tetradecanoyl-sn-glycerol 3-phosphate => acyl carrier protein + 1,2-ditetradecanoyl-sn-glycerol 3-phosphate  (cytosol)
   Genes: 657308.3.peg.1748

37. Lysophospholipase L1 (2-acylglycerophosphotidate, n-C14:0)
   H2O + 1-tetradecanoyl-sn-glycerol 3-phosphate => H+ + tetradecanoate (n-C14:0) + Glycerol 3-phosphate  (cytosol)
   Genes: 657308.3.peg.2663

38. glycerol-3-phosphate acyltransferase (C14:1), EC 2.3.1.15
   cis-tetradec-7-enoyl-[acyl-carrier protein] (n-C14:1) + Glycerol 3-phosphate => acyl carrier protein + 1-tetradec-7-enoyl-sn-glycerol 3-phosphate  (cytosol)
   Genes: 657308.3.peg.178 and 657308.3.peg.214

39. 1-tetradec-7-enoyl-sn-glycerol 3-phosphate O-acyltransferase (n-C14:1), EC 2.3.1.51
   1-tetradec-7-enoyl-sn-glycerol 3-phosphate + cis-tetradec-7-enoyl-[acyl-carrier protein] (n-C14:1) => acyl carrier protein + 1,2-ditetradec-7-enoyl-sn-glycerol 3-phosphate  (cytosol)
   Genes: 657308.3.peg.1748

40. Lysophospholipase L1 (2-acylglycerophosphotidate, n-C14:1)
   H2O + 1-tetradec-7-enoyl-sn-glycerol 3-phosphate => H+ + Glycerol 3-phosphate + tetradecenoate (n-C14:1)  (cytosol)
   Genes: 657308.3.peg.2663

41. glycerol-3-phosphate acyltransferase (C16:0), EC 2.3.1.15
   Palmitoyl-ACP (n-C16:0ACP) + Glycerol 3-phosphate => acyl carrier protein + 1-hexadecanoyl-sn-glycerol 3-phosphate  (cytosol)
   Genes: 657308.3.peg.178 and 657308.3.peg.214

42. 1-hexadecanoyl-sn-glycerol 3-phosphate O-acyltransferase (n-C16:0), EC 2.3.1.51
   Palmitoyl-ACP (n-C16:0ACP) + 1-hexadecanoyl-sn-glycerol 3-phosphate => acyl carrier protein + 1,2-dihexadecanoyl-sn-glycerol 3-phosphate  (cytosol)
   Genes: 657308.3.peg.1748

43. Lysophospholipase L1 (2-acylglycerophosphotidate, n-C16:0)
   H2O + 1-hexadecanoyl-sn-glycerol 3-phosphate => H+ + Hexadecanoate (n-C16:0) + Glycerol 3-phosphate  (cytosol)
   Genes: 657308.3.peg.2663

44. glycerol-3-phosphate acyltransferase (C16:1), EC 2.3.1.15
   cis-hexadec-9-enoyl-[acyl-carrier protein] (n-C16:1) + Glycerol 3-phosphate => acyl carrier protein + 1-hexadec-9-enoyl-sn-glycerol 3-phosphate  (cytosol)
   Genes: 657308.3.peg.178 and 657308.3.peg.214

45. 1-hexadec-7-enoyl-sn-glycerol 3-phosphate O-acyltransferase (n-C16:1), EC 2.3.1.51
   1-hexadec-9-enoyl-sn-glycerol 3-phosphate + cis-hexadec-9-enoyl-[acyl-carrier protein] (n-C16:1) => acyl carrier protein + 1,2-dihexadec-9-enoyl-sn-glycerol 3-phosphate  (cytosol)
   Genes: 657308.3.peg.1748

46. Lysophospholipase L1 (2-acylglycerophosphotidate, n-C16:1)
   H2O + 1-hexadec-9-enoyl-sn-glycerol 3-phosphate => H+ + Hexadecenoate (n-C16:1) + Glycerol 3-phosphate  (cytosol)
   Genes: 657308.3.peg.2663

47. glycerol-3-phosphate acyltransferase (C18:0), EC 2.3.1.15
   Octadecanoyl-ACP (n-C18:0ACP) + Glycerol 3-phosphate => acyl carrier protein + 1-octadecanoyl-sn-glycerol 3-phosphate  (cytosol)
   Genes: 657308.3.peg.178 and 657308.3.peg.214

48. 1-octadecanoyl-sn-glycerol 3-phosphate O-acyltransferase (n-C18:0), EC 2.3.1.51
   1-octadecanoyl-sn-glycerol 3-phosphate + Octadecanoyl-ACP (n-C18:0ACP) => acyl carrier protein + 1,2-dioctadecanoyl-sn-glycerol 3-phosphate  (cytosol)
   Genes: 657308.3.peg.1748

49. Lysophospholipase L1 (2-acylglycerophosphotidate, n-C18:0)
   H2O + 1-octadecanoyl-sn-glycerol 3-phosphate => H+ + octadecanoate (n-C18:0) + Glycerol 3-phosphate  (cytosol)
   Genes: 657308.3.peg.2663

50. glycerol-3-phosphate acyltransferase (C18:1), EC 2.3.1.15
   cis-octadec-11-enoyl-[acyl-carrier protein] (n-C18:1) + Glycerol 3-phosphate => acyl carrier protein + 1-octadec-11-enoyl-sn-glycerol 3-phosphate  (cytosol)
   Genes: 657308.3.peg.178 and 657308.3.peg.214

51. 1-octadec-7-enoyl-sn-glycerol 3-phosphate O-acyltransferase (n-C18:1), EC 2.3.1.51
   1-octadec-11-enoyl-sn-glycerol 3-phosphate + cis-octadec-11-enoyl-[acyl-carrier protein] (n-C18:1) => acyl carrier protein + 1,2-dioctadec-11-enoyl-sn-glycerol 3-phosphate  (cytosol)
   Genes: 657308.3.peg.1748

52. Lysophospholipase L1 (2-acylglycerophosphotidate, n-C18:1)
   H2O + 1-octadec-11-enoyl-sn-glycerol 3-phosphate => H+ + octadecenoate (n-C18:1) + Glycerol 3-phosphate  (cytosol)
   Genes: 657308.3.peg.2663

53. anteisopentadecanoyl-glycerol-3-phosphate O-acyltransferase
   H+ + fa4coa,Anteiso-C15:0 CoA Anteisopentadecanoyl-CoA + Glycerol 3-phosphate => CoA + 1-anteisopentadecanoyl-sn-glycerol 3-phosphate (12-methyl-tetradecanoyl, anteiso-C15)  (cytosol)
   Genes: 657308.3.peg.178 and 657308.3.peg.214

54. anteisopentadecanoyl-1-acylglycerol-3-phosphate O-acyltransferase
   1-anteisopentadecanoyl-sn-glycerol 3-phosphate (12-methyl-tetradecanoyl, anteiso-C15) + fa4coa,Anteiso-C15:0 CoA Anteisopentadecanoyl-CoA => H+ + CoA + 1,2-dianteisopentadecanoyl-sn-glycerol 3-phosphate (12-methyl-tetradecanoyl, anteiso-C15)  (cytosol)
   Genes: 657308.3.peg.1748

55. anteisopentadecanoyl-phosphatidate cytidylyltransferase
   H+ + 1,2-dianteisopentadecanoyl-sn-glycerol 3-phosphate (12-methyl-tetradecanoyl, anteiso-C15) + CTP => Diphosphate + CDP-1,2-dianteisopentadecanoylglycerol (12-methyl-tetradecanoyl, anteiso-C15)  (cytosol)
   Genes: 657308.3.peg.351

56. anteisopentadecanoyl-CDPdiacylglycerolsn-glycerol-3-phosphate 3-phosphatidyltransferase
   CDP-1,2-dianteisopentadecanoylglycerol (12-methyl-tetradecanoyl, anteiso-C15) + Glycerol 3-phosphate => H+ + CMP + Phosphatidylglycerophosphate (12-methyl-tetradecanoyl, anteiso-C15)  (cytosol)
   Genes: 657308.3.peg.12

57. anteisoheptadecanoyl-glycerol-3-phosphate O-acyltransferase
   fa12coa,Anteiso-C17:0 CoA Anteisoheptadecanoyl-CoA + Glycerol 3-phosphate => CoA + 1-anteisoheptadecanoyl-sn-glycerol 3-phosphate (14-methyl-hexadecanoyl, anteiso-C17)  (cytosol)
   Genes: 657308.3.peg.178 and 657308.3.peg.214

58. anteisoheptadecanoyl-1-acylglycerol-3-phosphate O-acyltransferase
   1-anteisoheptadecanoyl-sn-glycerol 3-phosphate (14-methyl-hexadecanoyl, anteiso-C17) + fa12coa,Anteiso-C17:0 CoA Anteisoheptadecanoyl-CoA => CoA + 1,2-dianteisoheptadecanoyl-sn-glycerol 3-phosphate (14-methyl-hexadecanoyl, anteiso-C17)  (cytosol)
   Genes: 657308.3.peg.1748

59. anteisoheptadecanoyl-phosphatidate cytidylyltransferase
   H+ + 1,2-dianteisoheptadecanoyl-sn-glycerol 3-phosphate (14-methyl-hexadecanoyl, anteiso-C17) + CTP => Diphosphate + CDP-1,2-dianteisoheptadecanoylglycerol (14-methyl-hexadecanoyl, anteiso-C17)  (cytosol)
   Genes: 657308.3.peg.351

60. anteisoheptadecanoyl-CDPdiacylglycerolsn-glycerol-3-phosphate 3-phosphatidyltransferase
   CDP-1,2-dianteisoheptadecanoylglycerol (14-methyl-hexadecanoyl, anteiso-C17) + Glycerol 3-phosphate => H+ + CMP + Phosphatidylglycerophosphate (14-methyl-hexadecanoyl, anteiso-C17)  (cytosol)
   Genes: 657308.3.peg.12

61. isotetradecanoyl-glycerol-3-phosphate O-acyltransferase
   H+ + fa1coa,Iso-C14:0 CoA Isotetradecanoyl-CoA + Glycerol 3-phosphate => CoA + 1-isotetradecanoyl-sn-glycerol 3-phosphate (12-methyl-tridecanoyl, iso-C14)  (cytosol)
   Genes: 657308.3.peg.178 and 657308.3.peg.214

62. isotetradecanoyl-1-acylglycerol-3-phosphate O-acyltransferase
   fa1coa,Iso-C14:0 CoA Isotetradecanoyl-CoA + 1-isotetradecanoyl-sn-glycerol 3-phosphate (12-methyl-tridecanoyl, iso-C14) => H+ + CoA + 1,2-diisotetradecanoyl-sn-glycerol 3-phosphate (12-methyl-tridecanoyl, iso-C14)  (cytosol)
   Genes: 657308.3.peg.1748

63. isotetradecanoyl-phosphatidate cytidylyltransferase
   H+ + 1,2-diisotetradecanoyl-sn-glycerol 3-phosphate (12-methyl-tridecanoyl, iso-C14) + CTP => Diphosphate + CDP-1,2-diisotetradecanoylglycerol (12-methyl-tridecanoyl, iso-C14)  (cytosol)
   Genes: 657308.3.peg.351

64. isotetradecanoyl-CDPdiacylglycerolsn-glycerol-3-phosphate 3-phosphatidyltransferase
   CDP-1,2-diisotetradecanoylglycerol (12-methyl-tridecanoyl, iso-C14) + Glycerol 3-phosphate => H+ + CMP + Phosphatidylglycerophosphate (12-methyltridecanoyl, iso-C14)  (cytosol)
   Genes: 657308.3.peg.12

65. isopentadecanoyl-glycerol-3-phosphate O-acyltransferase
   H+ + fa3coa,Iso-C15:0 CoA Isopentadecanoyl-CoA + Glycerol 3-phosphate => CoA + 1-isopentadecanoyl-sn-glycerol 3-phosphate (13-methyl-tetradecanoyl, iso-C15)  (cytosol)
   Genes: 657308.3.peg.178 and 657308.3.peg.214

66. isopentadecanoyl-1-acylglycerol-3-phosphate O-acyltransferase
   fa3coa,Iso-C15:0 CoA Isopentadecanoyl-CoA + 1-isopentadecanoyl-sn-glycerol 3-phosphate (13-methyl-tetradecanoyl, iso-C15) => H+ + CoA + 1,2-diisopentadecanoyl-sn-glycerol 3-phosphate (13-methyl-tetradecanoyl, iso-C15)  (cytosol)
   Genes: 657308.3.peg.1748

67. isopentadecanoyl-phosphatidate cytidylyltransferase
   H+ + 1,2-diisopentadecanoyl-sn-glycerol 3-phosphate (13-methyl-tetradecanoyl, iso-C15) + CTP => Diphosphate + CDP-1,2-diisopentadecanoylglycerol (13-methyl-tetradecanoyl, iso-C15)  (cytosol)
   Genes: 657308.3.peg.351

68. isopentadecanoyl-CDPdiacylglycerolsn-glycerol-3-phosphate 3-phosphatidyltransferase
   CDP-1,2-diisopentadecanoylglycerol (13-methyl-tetradecanoyl, iso-C15) + Glycerol 3-phosphate => H+ + CMP + Phosphatidylglycerophosphate (13-methyltetradecanoyl, iso-C15)  (cytosol)
   Genes: 657308.3.peg.12

69. isohexadecanoyl-glycerol-3-phosphate O-acyltransferase
   H+ + fa6coa,Iso-C16:0 CoA Isohexadecanoyl-CoA + Glycerol 3-phosphate => CoA + 1-isohexadecanoyl-sn-glycerol 3-phosphate (14-methyl-pentadecanoyl, iso-C16)  (cytosol)
   Genes: 657308.3.peg.178 and 657308.3.peg.214

70. isohexadecanoyl-1-acylglycerol-3-phosphate O-acyltransferase
   fa6coa,Iso-C16:0 CoA Isohexadecanoyl-CoA + 1-isohexadecanoyl-sn-glycerol 3-phosphate (14-methyl-pentadecanoyl, iso-C16) => H+ + CoA + 1,2-diisohexadecanoyl-sn-glycerol 3-phosphate (14-methyl-pentadecanoyl, iso-C16)  (cytosol)
   Genes: 657308.3.peg.1748

71. isohexadecanoyl-phosphatidate cytidylyltransferase
   H+ + 1,2-diisohexadecanoyl-sn-glycerol 3-phosphate (14-methyl-pentadecanoyl, iso-C16) + CTP => Diphosphate + CDP-1,2-diisohexadecanoylglycerol (14-methyl-pentadecanoyl, iso-C16)  (cytosol)
   Genes: 657308.3.peg.351

72. isohexadecanoyl-CDPdiacylglycerolsn-glycerol-3-phosphate 3-phosphatidyltransferase
   CDP-1,2-diisohexadecanoylglycerol (14-methyl-pentadecanoyl, iso-C16) + Glycerol 3-phosphate => H+ + CMP + Phosphatidylglycerophosphate (14-methylpentadecanoyl, iso-C16)  (cytosol)
   Genes: 657308.3.peg.12

73. isoheptadecanoyl-glycerol-3-phosphate O-acyltransferase
   fa11coa, Iso-C17:0 CoA Isoheptadecanoyl-CoA + Glycerol 3-phosphate => CoA + 1-isoheptadecanoyl-sn-glycerol 3-phosphate (15-methyl-hexadecanoyl, iso-C17)  (cytosol)
   Genes: 657308.3.peg.178 and 657308.3.peg.214

74. isoheptadecanoyl-1-acylglycerol-3-phosphate O-acyltransferase
   fa11coa, Iso-C17:0 CoA Isoheptadecanoyl-CoA + 1-isoheptadecanoyl-sn-glycerol 3-phosphate (15-methyl-hexadecanoyl, iso-C17) => CoA + 1,2-diisoheptadecanoyl-sn-glycerol 3-phosphate (15-methyl-hexadecanoyl, iso-C17)  (cytosol)
   Genes: 657308.3.peg.1748

75. isoheptadecanoyl-phosphatidate cytidylyltransferase
   H+ + 1,2-diisoheptadecanoyl-sn-glycerol 3-phosphate (15-methyl-hexadecanoyl, iso-C17) + CTP => Diphosphate + CDP-1,2-diisoheptadecanoylglycerol (15-methyl-hexadecanoyl, iso-C17)  (cytosol)
   Genes: 657308.3.peg.351

76. isoheptadecanoyl-CDPdiacylglycerolsn-glycerol-3-phosphate 3-phosphatidyltransferase
   CDP-1,2-diisoheptadecanoylglycerol (15-methyl-hexadecanoyl, iso-C17) + Glycerol 3-phosphate => H+ + CMP + Phosphatidylglycerophosphate (15-methyl-hexadecanoyl, iso-C17)  (cytosol)
   Genes: 657308.3.peg.12

77. anteisoheptadecanoyl-Diacylglycerol kinase
   ATP + 1,2-Dianteisoheptadecanoyl-sn-glycerol => H+ + ADP + 1,2-dianteisoheptadecanoyl-sn-glycerol 3-phosphate (14-methyl-hexadecanoyl, anteiso-C17)  (cytosol)
   Genes: 657308.3.peg.3017

78. anteisopentadecanoyl-Diacylglycerol kinase
   ATP + 1,2-Dianteisopentadecanoyl-sn-glycerol => H+ + ADP + 1,2-dianteisopentadecanoyl-sn-glycerol 3-phosphate (12-methyl-tetradecanoyl, anteiso-C15)  (cytosol)
   Genes: 657308.3.peg.3017

79. isoheptadecanoyl-Diacylglycerol kinase
   ATP + 1,2-Diisoheptadecanoyl-sn-glycerol => H+ + ADP + 1,2-diisoheptadecanoyl-sn-glycerol 3-phosphate (15-methyl-hexadecanoyl, iso-C17)  (cytosol)
   Genes: 657308.3.peg.3017

80. isohexadecanoyl-Diacylglycerol kinase
   ATP + 1,2-Diisohexadecanoyl-sn-glycerol => H+ + ADP + 1,2-diisohexadecanoyl-sn-glycerol 3-phosphate (14-methyl-pentadecanoyl, iso-C16)  (cytosol)
   Genes: 657308.3.peg.3017

81. isopentadecanoyl-Diacylglycerol kinase
   ATP + 1,2-Diisopentadecanoyl-sn-glycerol => H+ + ADP + 1,2-diisopentadecanoyl-sn-glycerol 3-phosphate (13-methyl-tetradecanoyl, iso-C15)  (cytosol)
   Genes: 657308.3.peg.3017

82. isotetradecanoyl-Diacylglycerol kinase
   ATP + 1,2-Diisotetradecanoyl-sn-glycerol => H+ + ADP + 1,2-diisotetradecanoyl-sn-glycerol 3-phosphate (12-methyl-tridecanoyl, iso-C14)  (cytosol)
   Genes: 657308.3.peg.3017

83. Lysophospholipase L1 (2-acylglycerophosphoethanolamine, n-C12:0)
   H2O + 1-Acyl-sn-glycero-3-phosphoethanolamine (n-C12:0) => H+ + laurate + sn-Glycero-3-phosphoethanolamine  (cytosol)
   Genes: 657308.3.peg.2663

84. Lysophospholipase L1 (2-acylglycerophosphoethanolamine, n-C14:0)
   H2O + 1-Acyl-sn-glycero-3-phosphoethanolamine (n-C14:0) => H+ + tetradecanoate (n-C14:0) + sn-Glycero-3-phosphoethanolamine  (cytosol)
   Genes: 657308.3.peg.2663

85. Lysophospholipase L1 (2-acylglycerophosphoethanolamine, n-C14:1)
   H2O + 1-Acyl-sn-glycero-3-phosphoethanolamine (n-C14:1) => H+ + tetradecenoate (n-C14:1) + sn-Glycero-3-phosphoethanolamine  (cytosol)
   Genes: 657308.3.peg.2663

86. Lysophospholipase L1 (2-acylglycerophosphoethanolamine, n-C16:0)
   H2O + 1-Acyl-sn-glycero-3-phosphoethanolamine (n-C16:0) => H+ + Hexadecanoate (n-C16:0) + sn-Glycero-3-phosphoethanolamine  (cytosol)
   Genes: 657308.3.peg.2663

87. Lysophospholipase L1 (2-acylglycerophosphoethanolamine, n-C16:1)
   H2O + 1-Acyl-sn-glycero-3-phosphoethanolamine (n-C16:1) => H+ + Hexadecenoate (n-C16:1) + sn-Glycero-3-phosphoethanolamine  (cytosol)
   Genes: 657308.3.peg.2663

88. Lysophospholipase L1 (2-acylglycerophosphoethanolamine, n-C18:0)
   H2O + 1-Acyl-sn-glycero-3-phosphoethanolamine (n-C18:0) => H+ + octadecanoate (n-C18:0) + sn-Glycero-3-phosphoethanolamine  (cytosol)
   Genes: 657308.3.peg.2663

89. Lysophospholipase L1 (2-acylglycerophosphoethanolamine, n-C18:1)
   H2O + 1-Acyl-sn-glycero-3-phosphoethanolamine (n-C18:1) => H+ + octadecenoate (n-C18:1) + sn-Glycero-3-phosphoethanolamine  (cytosol)
   Genes: 657308.3.peg.2663

90. Lysophospholipase L1 (2-acylglycerophosphoglycerol, n-C12:0)
   H2O + 1-Acyl-sn-glycero-3-phosphoglycerol (n-C12:0) => H+ + laurate + Glycerophosphoglycerol  (cytosol)
   Genes: 657308.3.peg.2663

91. Lysophospholipase L1 (2-acylglycerophosphoglycerol, n-C14:0)
   H2O + 1-Acyl-sn-glycero-3-phosphoglycerol (n-C14:0) => H+ + tetradecanoate (n-C14:0) + Glycerophosphoglycerol  (cytosol)
   Genes: 657308.3.peg.2663

92. Lysophospholipase L1 (2-acylglycerophosphoglycerol, n-C14:1)
   H2O + 1-Acyl-sn-glycero-3-phosphoglycerol (n-C14:1) => H+ + tetradecenoate (n-C14:1) + Glycerophosphoglycerol  (cytosol)
   Genes: 657308.3.peg.2663

93. Lysophospholipase L1 (2-acylglycerophosphoglycerol, n-C16:0)
   H2O + 1-Acyl-sn-glycero-3-phosphoglycerol (n-C16:0) => H+ + Hexadecanoate (n-C16:0) + Glycerophosphoglycerol  (cytosol)
   Genes: 657308.3.peg.2663

94. Lysophospholipase L1 (2-acylglycerophosphoglycerol, n-C16:1)
   H2O + 1-Acyl-sn-glycero-3-phosphoglycerol (n-C16:1) => H+ + Hexadecenoate (n-C16:1) + Glycerophosphoglycerol  (cytosol)
   Genes: 657308.3.peg.2663

95. Lysophospholipase L1 (2-acylglycerophosphoglycerol, n-C18:0)
   H2O + 1-Acyl-sn-glycero-3-phosphoglycerol (n-C18:0) => H+ + octadecanoate (n-C18:0) + Glycerophosphoglycerol  (cytosol)
   Genes: 657308.3.peg.2663

96. Lysophospholipase L1 (2-acylglycerophosphoglycerol, n-C18:1)
   H2O + 1-Acyl-sn-glycero-3-phosphoglycerol (n-C18:1) => H+ + octadecenoate (n-C18:1) + Glycerophosphoglycerol  (cytosol)
   Genes: 657308.3.peg.2663

97. Lysophospholipase L2 (2-acylglycerophosphotidate, n-C12:0), EC 3.1.1.5
   H2O + 2-dodecanoyl-sn-glycerol 3-phosphate => 2 H+ + laurate + Glycerol 3-phosphate  (cytosol)
   Genes: 657308.3.peg.2663

98. Lysophospholipase L2 (2-acylglycerophosphotidate, n-C14:0), EC 3.1.1.5
   H2O + 2-tetradecanoyl-sn-glycerol 3-phosphate => 2 H+ + tetradecanoate (n-C14:0) + Glycerol 3-phosphate  (cytosol)
   Genes: 657308.3.peg.2663

99. Lysophospholipase L2 (2-acylglycerophosphotidate, n-C14:1), EC 3.1.1.5
   H2O + 2-tetradec-7-enoyl-sn-glycerol 3-phosphate => 2 H+ + Glycerol 3-phosphate + tetradecenoate (n-C14:1)  (cytosol)
   Genes: 657308.3.peg.2663

100. Lysophospholipase L2 (2-acylglycerophosphotidate, n-C16:0), EC 3.1.1.5
   H2O + 2-hexadecanoyl-sn-glycerol 3-phosphate => 2 H+ + Hexadecanoate (n-C16:0) + Glycerol 3-phosphate  (cytosol)
   Genes: 657308.3.peg.2663

101. Lysophospholipase L2 (2-acylglycerophosphotidate, n-C16:1)
   H2O + 2-hexadec-9-enoyl-sn-glycerol 3-phosphate => 2 H+ + Hexadecenoate (n-C16:1) + Glycerol 3-phosphate  (cytosol)
   Genes: 657308.3.peg.2663

102. Lysophospholipase L2 (2-acylglycerophosphotidate, n-C18:0), EC 3.1.1.5
   H2O + 2-octadecanoyl-sn-glycerol 3-phosphate => 2 H+ + octadecanoate (n-C18:0) + Glycerol 3-phosphate  (cytosol)
   Genes: 657308.3.peg.2663

103. Lysophospholipase L2 (2-acylglycerophosphotidate, n-C18:1)
   H2O + 2-octadec-11-enoyl-sn-glycerol 3-phosphate => 2 H+ + octadecenoate (n-C18:1) + Glycerol 3-phosphate  (cytosol)
   Genes: 657308.3.peg.2663

104. Lysophospholipase L2 (2-acylglycerophosphoethanolamine, n-C12:0)
   H2O + 2-Acyl-sn-glycero-3-phosphoethanolamine (n-C12:0) => H+ + laurate + sn-Glycero-3-phosphoethanolamine  (cytosol)
   Genes: 657308.3.peg.2663

105. Lysophospholipase L2 (2-acylglycerophosphoethanolamine, n-C14:0)
   H2O + 2-Acyl-sn-glycero-3-phosphoethanolamine (n-C14:0) => H+ + tetradecanoate (n-C14:0) + sn-Glycero-3-phosphoethanolamine  (cytosol)
   Genes: 657308.3.peg.2663

106. Lysophospholipase L2 (2-acylglycerophosphoethanolamine, n-C14:1)
   H2O + 2-Acyl-sn-glycero-3-phosphoethanolamine (n-C14:1) => H+ + tetradecenoate (n-C14:1) + sn-Glycero-3-phosphoethanolamine  (cytosol)
   Genes: 657308.3.peg.2663

107. Lysophospholipase L2 (2-acylglycerophosphoethanolamine, n-C16:0), EC 3.1.1.5
   H2O + 2-Acyl-sn-glycero-3-phosphoethanolamine (n-C16:0) => H+ + Hexadecanoate (n-C16:0) + sn-Glycero-3-phosphoethanolamine  (cytosol)
   Genes: 657308.3.peg.2663

108. Lysophospholipase L2 (2-acylglycerophosphoethanolamine, n-C16:1)
   H2O + 2-Acyl-sn-glycero-3-phosphoethanolamine (n-C16:1) => H+ + Hexadecenoate (n-C16:1) + sn-Glycero-3-phosphoethanolamine  (cytosol)
   Genes: 657308.3.peg.2663

109. Lysophospholipase L2 (2-acylglycerophosphoethanolamine, n-C18:0), EC 3.1.1.5
   H2O + 2-Acyl-sn-glycero-3-phosphoethanolamine (n-C18:0) => H+ + octadecanoate (n-C18:0) + sn-Glycero-3-phosphoethanolamine  (cytosol)
   Genes: 657308.3.peg.2663

110. Lysophospholipase L2 (2-acylglycerophosphoethanolamine, n-C18:1)
   H2O + 2-Acyl-sn-glycero-3-phosphoethanolamine (n-C18:1) => H+ + octadecenoate (n-C18:1) + sn-Glycero-3-phosphoethanolamine  (cytosol)
   Genes: 657308.3.peg.2663

111. Lysophospholipase L2 (2-acylglycerophosphoglycerol, n-C12:0)
   H2O + 2-Acyl-sn-glycero-3-phosphoglycerol (n-C12:0) => H+ + laurate + Glycerophosphoglycerol  (cytosol)
   Genes: 657308.3.peg.2663

112. Lysophospholipase L2 (2-acylglycerophosphoglycerol, n-C14:0)
   H2O + 2-Acyl-sn-glycero-3-phosphoglycerol (n-C14:0) => H+ + tetradecanoate (n-C14:0) + Glycerophosphoglycerol  (cytosol)
   Genes: 657308.3.peg.2663

113. Lysophospholipase L2 (2-acylglycerophosphoglycerol, n-C14:1)
   H2O + 2-Acyl-sn-glycero-3-phosphoglycerol (n-C14:1) => H+ + tetradecenoate (n-C14:1) + Glycerophosphoglycerol  (cytosol)
   Genes: 657308.3.peg.2663

114. Lysophospholipase L2 (2-acylglycerophosphoglycerol, n-C16:0)
   H2O + 2-Acyl-sn-glycero-3-phosphoglycerol (n-C16:0) => H+ + Hexadecanoate (n-C16:0) + Glycerophosphoglycerol  (cytosol)
   Genes: 657308.3.peg.2663

115. Lysophospholipase L2 (2-acylglycerophosphoglycerol, n-C16:1)
   H2O + 2-Acyl-sn-glycero-3-phosphoglycerol (n-C16:1) => H+ + Hexadecenoate (n-C16:1) + Glycerophosphoglycerol  (cytosol)
   Genes: 657308.3.peg.2663

116. Lysophospholipase L2 (2-acylglycerophosphoglycerol, n-C18:0)
   H2O + 2-Acyl-sn-glycero-3-phosphoglycerol (n-C18:0) => H+ + octadecanoate (n-C18:0) + Glycerophosphoglycerol  (cytosol)
   Genes: 657308.3.peg.2663

117. Lysophospholipase L2 (2-acylglycerophosphoglycerol, n-C18:1)
   H2O + 2-Acyl-sn-glycero-3-phosphoglycerol (n-C18:1) => H+ + octadecenoate (n-C18:1) + Glycerophosphoglycerol  (cytosol)
   Genes: 657308.3.peg.2663

Genes: 657308.3.peg.1748, 657308.3.peg.3017, 657308.3.peg.351, 657308.3.peg.2522, 657308.3.peg.178, 657308.3.peg.214, 657308.3.peg.213, 657308.3.peg.2707, 657308.3.peg.2708, 657308.3.peg.2663, 657308.3.peg.12